GCA_000742135.1 (dienerlab/2026_strain_course): reductive TCA cycle II
Organism: an organism or community that the file does not name
22 reactions and 21 genes.

- NAD + L-Malate ⇌ H+ + NADH + Oxaloacetate in the cytosol. (S)-malate:NAD+ oxidoreductase (EC 1.1.1.37), encoded by KN046818_1_2923.
- (3S)-Citryl-CoA ⇌ H+ + Acetyl-CoA + Oxaloacetate in the cytosol. (3S)-citryl-CoA oxaloacetate-lyase (acetyl-CoA-forming) (EC 4.1.3.34), encoded by KN046818_1_493 and KN046818_1_494.
- H+ + CO2 + Acetyl-CoA + 2 Reducedferredoxin ⇌ Pyruvate + CoA + 2 Oxidizedferredoxin in the cytosol. pyruvate ferredoxin oxidoreductase (EC 1.2.7.1), no gene assigned.
- L-Malate ⇌ H2O + Fumarate in the cytosol. (S)-malate hydro-lyase (fumarate-forming) (EC 4.2.1.2), encoded by KN046818_1_1967 or KN046818_1_1968 or KN046818_1_1997 or KN046818_1_215.
- Fumarate + Menaquinol 8 → Succinate + Menaquinone 8 in the cytosol. fumarate reductase (EC 1.3.5.1), encoded by (KN046818_1_1215 or KN046818_1_190 or KN046818_1_191 or KN046818_1_3658) and KN046818_1_192 and KN046818_1_193.
- ATP + CoA + Succinate ⇌ Phosphate + ADP + Succinyl-CoA in the cytosol. Succinate:CoA ligase (ADP-forming) (EC 6.2.1.5), encoded by (KN046818_1_1219 or KN046818_1_1991) and (KN046818_1_1220 or KN046818_1_1990).
- Succinate + Ubiquinone-8 → Fumarate + Ubiquinol-8 in the cytosol. fumarate reductase complex (i.e. FRD, involved in anaerobic respiration, repressed in aerobic respiration) (EC 1.3.5.1), encoded by (KN046818_1_1215 or KN046818_1_190 or KN046818_1_191 or KN046818_1_3658) and KN046818_1_192 and KN046818_1_193.
- Fumarate + 2-Demethylmenaquinol 8 → Succinate + 2-Demethylmenaquinone 8 in the cytosol. fumarate reductase (EC 1.3.5.1), encoded by (KN046818_1_1215 or KN046818_1_190 or KN046818_1_191 or KN046818_1_3658) and KN046818_1_192 and KN046818_1_193.
- Succinate + Ubiquinone-6 → Fumarate + Ubiquinol-6 in the cytosol. Succinic dehydrogenase (EC 1.3.5.1), encoded by (KN046818_1_1215 or KN046818_1_190 or KN046818_1_191 or KN046818_1_3658) and KN046818_1_192 and KN046818_1_193.
- Fumarate + Menaquinol6 → Succinate + Menaquinone6 in the cytosol. fumarate reductase (EC 1.3.5.1), encoded by (KN046818_1_1215 or KN046818_1_190 or KN046818_1_191 or KN046818_1_3658) and KN046818_1_192 and KN046818_1_193.
- Fumarate [cytosol] + mql7 [extracellular space] ⇌ Succinate [cytosol] + Menaquinone 7 [extracellular space]. succinate dehydrogenase (menaquinol 7:0 proton) (EC 1.3.5.1), encoded by (KN046818_1_1215 or KN046818_1_190 or KN046818_1_191 or KN046818_1_3658) and KN046818_1_192 and KN046818_1_193.
- Fumarate [cytosol] + methymenaquinol 7 [extracellular space] → Succinate [cytosol] + methylmenaquinone 7 [extracellular space]. succinate dehydrogenase (methylmenaquinol 7: 0proton) (EC 1.3.5.1), encoded by (KN046818_1_1215 or KN046818_1_190 or KN046818_1_191 or KN046818_1_3658) and KN046818_1_192 and KN046818_1_193.
- Citrate ⇌ Isocitrate in the cytosol. citrate hydroxymutase (EC 4.2.1.3), encoded by KN046818_1_1794 or KN046818_1_581.
- Isocitrate ⇌ H2O + cis-Aconitate in the cytosol. isocitrate hydro-lyase (cis-aconitate-forming) (EC 4.2.1.3), encoded by KN046818_1_1794 or KN046818_1_581.
- Citrate ⇌ H2O + cis-Aconitate in the cytosol. citrate hydro-lyase (cis-aconitate-forming) (EC 4.2.1.3), encoded by KN046818_1_1794 or KN046818_1_581.
- D-threo-Isocitric acid ⇌ H2O + cis-Aconitate in the cytosol. isocitrate hydro-lyase (cis-aconitate-forming) (EC 4.2.1.3), encoded by KN046818_1_1794 or KN046818_1_581.
- D-erythro-Isocitric acid ⇌ H2O + cis-Aconitate in the cytosol. isocitrate hydro-lyase (cis-aconitate-forming) (EC 4.2.1.3), encoded by KN046818_1_1794 or KN046818_1_581.
- H+ + ATP + CoA + Itaconate ⇌ Phosphate + ADP + Itaconyl-CoA in the cytosol. Itaconate:CoA ligase (ADP-forming) (EC 6.2.1.5), encoded by (KN046818_1_1219 or KN046818_1_1991) and (KN046818_1_1220 or KN046818_1_1990).
- NAD + 3-(3,5-Diiodo-4-hydroxyphenyl)lactate ⇌ H+ + NADH + 3,5-Diiodo-4-hydroxyphenylpyruvate in the cytosol. 3-(3,5-Diiodo-4-hydroxyphenyl)lactate:NAD+ oxidoreductase (EC 1.1.1.37), encoded by KN046818_1_2923.
- ATP + 2-Oxoglutarate + H2CO3 → Phosphate + H+ + ADP + Oxalosuccinate in the cytosol. rxn11735 (EC 6.4.1.7), encoded by KN046818_1_2902 and KN046818_1_488.
- Citrate ⇌ D-threo-Isocitric acid in the cytosol. citrate hydroxymutase (EC 4.2.1.3), encoded by KN046818_1_1794 or KN046818_1_581.
- Citrate ⇌ D-erythro-Isocitric acid in the cytosol. citrate hydroxymutase (EC 4.2.1.3), encoded by KN046818_1_1794 or KN046818_1_581.